A KEGG organism pathway
Organism: Thermococcus profundus (Prokaryotes > Archaea > Methanobacteriota > Thermococcus)
Projected from a reference pathway through KEGG orthologs, so not all of it need apply to this organism.

Reactions:
* Acetoacetyl-[acp] => (3R)-3-Hydroxybutanoyl-[acyl-carrier protein]. (3R)-3-Hydroxybutanoyl-[acyl-carrier protein] + NADP+ <=> Acetoacetyl-[acp] + NADPH + H+ (R04533, EC 1.1.1.100). Catalysed by 3-oxoacyl-[acyl-carrier protein] reductase: A3L09_06280, A3L09_06420.
* 3-Oxohexanoyl-[acp] => (3R)-3-Hydroxyhexanoyl-[acyl-carrier protein]. (3R)-3-Hydroxyhexanoyl-[acyl-carrier protein] + NADP+ <=> 3-Oxohexanoyl-[acp] + NADPH + H+ (R04953, EC 1.1.1.100). Catalysed by 3-oxoacyl-[acyl-carrier protein] reductase: A3L09_06280, A3L09_06420.
* 3-Oxooctanoyl-[acp] => (3R)-3-Hydroxyoctanoyl-[acyl-carrier protein]. (3R)-3-Hydroxyoctanoyl-[acyl-carrier protein] + NADP+ <=> 3-Oxooctanoyl-[acp] + NADPH + H+ (R04536, EC 1.1.1.100). Catalysed by 3-oxoacyl-[acyl-carrier protein] reductase: A3L09_06280, A3L09_06420.
* 3-Oxodecanoyl-[acp] => (3R)-3-Hydroxydecanoyl-[acyl-carrier protein]. (3R)-3-Hydroxydecanoyl-[acyl-carrier protein] + NADP+ <=> 3-Oxodecanoyl-[acp] + NADPH (R04534, EC 1.1.1.100). Catalysed by 3-oxoacyl-[acyl-carrier protein] reductase: A3L09_06280, A3L09_06420.
* 3-Oxododecanoyl-[acp] => (3R)-3-Hydroxydodecanoyl-[acyl-carrier protein]. (3R)-3-Hydroxydodecanoyl-[acyl-carrier protein] + NADP+ <=> 3-Oxododecanoyl-[acp] + NADPH + H+ (R04964, EC 1.1.1.100). Catalysed by 3-oxoacyl-[acyl-carrier protein] reductase: A3L09_06280, A3L09_06420.
* 3-Oxotetradecanoyl-[acp] => (3R)-3-Hydroxytetradecanoyl-[acyl-carrier protein]. (3R)-3-Hydroxytetradecanoyl-[acyl-carrier protein] + NADP+ <=> 3-Oxotetradecanoyl-[acp] + NADPH + H+ (R04566, EC 1.1.1.100). Catalysed by 3-oxoacyl-[acyl-carrier protein] reductase: A3L09_06280, A3L09_06420.
* 3-Oxohexadecanoyl-[acp] => (3R)-3-Hydroxypalmitoyl-[acyl-carrier protein]. (3R)-3-Hydroxypalmitoyl-[acyl-carrier protein] + NADP+ <=> 3-Oxohexadecanoyl-[acp] + NADPH + H+ (R04543, EC 1.1.1.100). Catalysed by 3-oxoacyl-[acyl-carrier protein] reductase: A3L09_06280, A3L09_06420.
* 3-Oxohexanoyl-CoA <=> Butanoyl-CoA + Acetyl-CoA. Acetyl-CoA + Butanoyl-CoA <=> CoA + 3-Oxohexanoyl-CoA (R01177, EC 2.3.1.9). Catalysed by acetyl-CoA C-acetyltransferase: A3L09_09920.
* Acetoacetyl-CoA <=> Acetyl-CoA. 2 Acetyl-CoA <=> CoA + Acetoacetyl-CoA (R00238, EC 2.3.1.9). Catalysed by acetyl-CoA C-acetyltransferase: A3L09_09920.
* 3-Oxostearoyl-[acp] => (3R)-3-Hydroxyoctadecanoyl-[acyl-carrier protein]. 3-Oxostearoyl-[acp] + NADPH + H+ <=> (3R)-3-Hydroxyoctadecanoyl-[acyl-carrier protein] + NADP+ (R07763, EC 1.1.1.100). Catalysed by 3-oxoacyl-[acyl-carrier protein] reductase: A3L09_06280, A3L09_06420.

Name of this pathway: Fatty acid metabolism - Thermococcus profundus
KEGG pathway tprf01212
Class: Pathway map
